One subsystem of iIT341_mseed (MGXlab/DNNGIOR), a genome-scale metabolic model of Helicobacter pylori 26695: 4 reactions.
The model file names no subsystems; reactions are grouped by the subsystem or pathway that their identifiers have in BiGG, VMH, KEGG or MetaCyc, so a group may be only a fragment of its pathway.

1. 2-dehydropantoate 2-reductase, EC 1.1.1.169
   2-Dehydropantoate + H+ + NADPH -> NADP+ + (R)-Pantoate  (cytosol)
   Rhea 16233, 16234; KEGG R02472; MetaNetX MNXR97779

2. Pantothenate kinase, EC 2.7.1.33
   ATP + (R)-Pantothenate -> D-4'-Phosphopantothenate + ADP + H+  (cytosol)
   Rhea 16376, 16375; KEGG R03018; MetaNetX MNXR103050

3. phosphopantothenate-cysteine ligase, EC 6.3.2.5
   D-4'-Phosphopantothenate + CTP + L-Cysteine -> N-((R)-4-Phosphopantothenoyl)-L-cysteine + CMP + H+ + Diphosphate  (cytosol)
   Rhea 19399, 19400; KEGG R04231; MetaNetX MNXR103119

4. Phosphopantothenoylcysteine decarboxylase, EC 4.1.1.36
   N-((R)-4-Phosphopantothenoyl)-L-cysteine + H+ -> CO2 + Pantetheine 4'-phosphate  (cytosol)
   Rhea 16793, 16796; KEGG R03269; MetaNetX MNXR103098

Subsystem: Pantothenate and CoA biosynthesis